One subsystem of KBase model GCF_000248095.2, a genome-scale metabolic model of Limosilactobacillus mucosae LM1: 3 reactions and 4 genes.
The model file names no subsystems; reactions are grouped by the subsystem or pathway that their identifiers have in BiGG, VMH, KEGG or MetaCyc, so a group may be only a fragment of its pathway.

- NADP + (S)-3-Hydroxybutyryl-CoA <=> NADPH + H+ + Acetoacetyl-CoA in the cytosol. (S)-3-Hydroxybutanoyl-CoA:NADP+ oxidoreductase (EC 1.1.1.157), encoded by LBLM1_RS06260.
- H+ + 4-Carboxymuconolactone => CO2 + 3-oxoadipate-enol-lactone in the cytosol. 4-Carboxymuconolactone carboxy-lyase (EC 4.1.1.44), encoded by LBLM1_RS05445 and LBLM1_RS05450.
- 2-Hydroxymuconate => 4-Oxalocrotonate in the cytosol. 4-oxalocrotonate tautomerase (EC 5.3.2.-, 5.3.2.6), encoded by LBLM1_RS03955.

Genes: LBLM1_RS06260, LBLM1_RS05445, LBLM1_RS05450, LBLM1_RS03955

Subsystem: Benzoate degradation